Vitamin B6 metabolism in Clostridium botulinum BKT015925
Subsystem of AGORA2 Clostridium botulinum BKT015925, a genome-scale metabolic model of Clostridium botulinum BKT015925, version 2.01. It holds 7 reactions and 7 genes.

- H2O + O-Phospho-4-hydroxy-L-threonine -> 4-Hydroxy-L-threonine + phosphate in the cytosol. 4-Hydroxy-L-threonine synthase (EC 4.2.3.1), encoded by CBC4_RS00150 or WP_013724262.1.
- D-Erythrose 4-phosphate + H2O + NAD+ <-> 4-Phospho-D-erythronate + 2 H+ + NADH in the cytosol. Erythrose 4-phosphate dehydrogenase (EC 1.2.1.72), encoded by 929506.3.886.peg.
- 4-Phospho-D-erythronate + NAD+ <-> H+ + NADH + 2-Oxo-3-hydroxy-4-phosphobutanoate in the cytosol. Erythronate 4-phosphate (4per) dehydrogenase (EC 1.1.1.290), encoded by 929506.3.2647_4.peg or 929506.3.2763_4.peg.
- Glyceraldehyde 3-phosphate + L-glutamine + D-ribulose 5-phosphate(2-) -> L-glutamate + 3 H2O + H+ + phosphate + Pyridoxal 5-phosphate in the cytosol. Pyridoxine biosynthesis glutamine amidotransferase (EC 2.4.2.-), no gene assigned.
- ATP + Pyridoxamine -> ADP + H+ + Pyridoxamine 5-phosphate in the cytosol. Pyridoxamine Kinase (EC 2.7.1.35), encoded by WP_013726601.1 or CBC4_RS12185.
- ATP + Pyridoxal -> ADP + H+ + Pyridoxal 5-phosphate in the cytosol. Pyridoxal Kinase (EC 2.7.1.35), encoded by WP_013726601.1 or CBC4_RS12185.
- ATP + Pyridoxine -> ADP + H+ + Pyridoxine 5-phosphate in the cytosol. Pyridoxine Kinase (EC 2.7.1.35), encoded by WP_013726601.1 or CBC4_RS12185.